Heme synthesis in Helicobacter pylori NQ352
Subsystem of AGORA2 Helicobacter pylori NQ352, a genome-scale metabolic model of Helicobacter pylori NQ352, version 2.01. It holds 8 reactions and 8 genes.
Reactions are grouped by the subsystem they have in other AGORA2 strains.

1. Ferrochelatase, Cytosol (FCLTc)
   Fe2+ + Protoporphyrin -> 2 H+ + Protoheme  (cytoplasm)
   Genes: HPNQ352_RS00735

2. glutamate-1-semialdehyde aminotransferase (G1SAT), EC 5.4.3.8
   L-Glutamate 1-semialdehyde <-> 5-Amino-4-oxopentanoate  (cytoplasm)
   Genes: HPNQ352_RS04675

3. Porphobilinogen Synthase (PPBNGS), EC 4.2.1.24
   2 5-Amino-4-oxopentanoate -> 2 H2O + H+ + Porphobilinogen  (cytoplasm)
   Genes: HPNQ352_RS04460

4. Hydroxymethylbilane Synthase (HMBS), EC 2.5.1.61, 4.3.1.8
   H2O + 4 Porphobilinogen -> Hydroxymethylbilane + 4 Ammonium  (cytoplasm)
   Genes: HPNQ352_RS04085

5. Uroporphyrinogen-Iii Synthase (UPP3S), EC 4.2.1.75
   Hydroxymethylbilane -> H2O + Uroporphyrinogen III  (cytoplasm)
   Genes: WP_001990848.1 or HPNQ352_RS08250

6. Uroporphyrinogen Decarboxylase (Uroporphyrinogen Iii) (UPPDC1), EC 4.1.1.37
   4 H+ + Uroporphyrinogen III -> 4 CO2 + Coproporphyrinogen III  (cytoplasm)
   Genes: HPNQ352_RS03510

7. Coproporphyrinogen Oxidase (O2 Required) (CPPPGO), EC 1.3.3.3
   Coproporphyrinogen III + 2 H+ + O2 -> 2 CO2 + 2 H2O + Protoporphyrinogen IX  (cytoplasm)
   Genes: HPNQ352_RS08260

8. uroporphyrinogen decarboxylase (uroporphyrinogen I) (UPPDC2b), EC 4.1.1.37
   UroporphyrinogenI + 4 H+ -> 4 CO2 + Coproporphyrinogen I  (cytoplasm)
   Genes: HPNQ352_RS03510

Genes: HPNQ352_RS08260, HPNQ352_RS00735, HPNQ352_RS04675, HPNQ352_RS04085, HPNQ352_RS04460, WP_001990848.1, HPNQ352_RS08250, HPNQ352_RS03510